Exported by metabolic package - OptFlux Project (Fxe/biomodels): Arginine and proline metabolism
Organism: an organism or community that the file does not name
13 reactions.
The model file names no subsystems; reactions are grouped by the subsystem or pathway that their identifiers have in BiGG, VMH, KEGG or MetaCyc, so a group may be only a fragment of its pathway.

reaction | equation | compartment | EC | gene rule | PMID
Acetylornithine transaminase | N2-Acetyl-L-ornithine_C7H14N2O3 + 2-Oxoglutarate_C5H6O5 <=> L-Glutamate_C5H9NO4 + N-Acetyl-L-glutamate 5-semialdehyde_C7H11NO4 | cytosol | 2.6.1.11 | - | -
N-acetylglutamate synthase | L-Glutamate_C5H9NO4 + Acetyl-CoA_C23H38N7O17P3S => H+ + Coenzyme A_C21H36N7O16P3S + N-Acetyl-L-Glutamate_C7H11NO5 | cytosol | 2.3.1.1 | - | -
Acetylglutamate kinase | ATP_C10H16N5O13P3 + N-Acetyl-L-Glutamate_C7H11NO5 => N-Acetyl-L-glutamyl 5-phosphate_C7H12NO8P + ADP_C10H15N5O10P2 | cytosol | 2.7.2.8 | - | -
N-acetyl-g-glutamyl-phosphate reductase | NADP+_C21H28N7O17P3 + Phosphate_H3O4P + N-Acetyl-L-glutamate 5-semialdehyde_C7H11NO4 <=> H+ + N-Acetyl-L-glutamyl 5-phosphate_C7H12NO8P + NADPH_C21H30N7O17P3 | cytosol | 1.2.1.38 | - | -
Pyrroline-5-carboxylate reductase | 2 H+ + NADPH_C21H30N7O17P3 + 1-Pyrroline-5-carboxylate_C5H7NO2 => NADP+_C21H28N7O17P3 + L-Proline_C5H9NO2 | cytosol | 1.5.1.2 | - | -
Glutamate-5-semialdehyde dehydrogenase | L-Glutamate 5-phosphate_C5H10NO7P + H+ + NADPH_C21H30N7O17P3 => NADP+_C21H28N7O17P3 + L-Glutamate 5-semialdehyde_C5H9NO3 + Phosphate_H3O4P | cytosol | 1.2.1.41 | - | -
L-glutamate 5-semialdehyde dehydratase (spontaneous) | L-Glutamate 5-semialdehyde_C5H9NO3 => H2O_H2O + H+ + 1-Pyrroline-5-carboxylate_C5H7NO2 | cytosol | - | - | -
Aminopeptidase (pro-gly) | H2O_H2O + L-Prolinylglycine_C7H12N2O3 => L-Proline_C5H9NO2 + Glycine_C2H5NO2 | cytosol | - | - | -
Carbamoyl-phosphate synthase (glutamine-hydrolysing) | H2O_H2O + 2 ATP_C10H16N5O13P3 + L-Glutamine_C5H10N2O3 + Bicarbonate_CH2O3 => 2 H+ + L-Glutamate_C5H9NO4 + Phosphate_H3O4P + 2 ADP_C10H15N5O10P2 + Carbamoyl phosphate_CH4NO5P | cytosol | 6.3.5.5 | - | -
Ornithine carbamoyltransferase | Ornithine_C5H12N2O2 + Carbamoyl phosphate_CH4NO5P <=> H+ + L-Citrulline_C6H13N3O3 + Phosphate_H3O4P | cytosol | 2.1.3.3 | - | -
Argininosuccinate synthase | L-Aspartate_C4H7NO4 + L-Citrulline_C6H13N3O3 + ATP_C10H16N5O13P3 => AMP_C10H14N5O7P + N(omega)-(L-Arginino)succinate_C10H18N4O6 + H+ + Diphosphate_H4O7P2 | cytosol | 6.3.4.5 | - | -
Argininosuccinate lyase | N(omega)-(L-Arginino)succinate_C10H18N4O6 <=> Fumarate_C4H4O4 + L-Arginine_C6H14N4O2 | cytosol | 4.3.2.1 | - | -
Glutamate 5-kinase | L-Glutamate_C5H9NO4 + ATP_C10H16N5O13P3 => L-Glutamate 5-phosphate_C5H10NO7P + ADP_C10H15N5O10P2 | cytosol | 2.7.2.11 | - | -